KBase model GCF_000024785.1: Reactions with no subsystem (part 2 of 2)
Organism: Gordonia bronchialis DSM 43247
235 reactions and 248 genes.

- NADPH + H+ + 14-methyl-trans-hexa-dec-2-enoyl-ACP => NADP + 14-methyl-hexa-decanoyl-ACP in the cytosol. 14-methyl-trans-hexa-dec-2-enoyl-ACP:NADP+ oxidoreductase (A-specific) (EC 1.3.1.0), encoded by GBRO_RS21320.
- NADH + H+ + 14-methyl-trans-hexa-dec-2-enoyl-ACP => NAD + 14-methyl-hexa-decanoyl-ACP in the cytosol. 14-methyl-trans-hexa-dec-2-enoyl-ACP:NAD+ oxidoreductase (A-specific) (EC 1.3.1.0), encoded by GBRO_RS11975.
- NADPH + H+ + 12-methyl-trans-tetra-dec-2-enoyl-ACP => NADP + 12-methyl-tetra-decanoyl-ACP in the cytosol. 12-methyl-trans-tetra-dec-2-enoyl-ACP:NADP+ oxidoreductase (A-specific) (EC 1.3.1.0), encoded by GBRO_RS21320.
- NADH + H+ + 10-methyl-trans-dodec-2-enoyl-ACP => NAD + 10-methyl-dodecanoyl-ACP in the cytosol. 10-methyl-trans-dodec-2-enoyl-ACP:NAD+ oxidoreductase (A-specific) (EC 1.3.1.0), encoded by GBRO_RS11975.
- NADPH + H+ + 8-methyl-trans-dec-2-enoyl-ACP => NADP + 8-methyl-decanoyl-ACP in the cytosol. 8-methyl-trans-dec-2-enoyl-ACP:NADP+ oxidoreductase (A-specific) (EC 1.3.1.0), encoded by GBRO_RS21320.
- NADPH + H+ + 6-methyl-trans-oct-2-enoyl-ACP => NADP + 6-methyl-octanoyl-ACP in the cytosol. 6-methyl-trans-oct-2-enoyl-ACP:NADP+ oxidoreductase (A-specific) (EC 1.3.1.0), encoded by GBRO_RS21320.
- NADH + H+ + 4-methyl-trans-hex-2-enoyl-ACP => NAD + 4-methyl-hexanoyl-ACP in the cytosol. 4-methyl-trans-hex-2-enoyl-ACP:NAD+ oxidoreductase (A-specific) (EC 1.3.1.0), encoded by GBRO_RS11975.
- 24 UDP-N-acetylglucosamine + Anteisoheptadecanoyllipoteichoic acid (n=24), linked, unsubstituted <=> 24 UDP + Anteisoheptadecanoyllipoteichoic acid (n=24), linked, N-acetyl-D-glucosamine in the cytosol. anteisoheptadecanoyl-lipoteichoic acid synthesis (n=24), linked, N-acetylglucosamine substituted (EC 2.7.8.-), encoded by GBRO_RS09425.
- Citrate <=> Isocitrate in the cytosol. citrate hydroxymutase (EC 4.2.1.3), encoded by GBRO_RS23650 and GBRO_RS11940.
- NAD + (S,S)-2,3-Butanediol <=> NADH + H+ + (S)-Acetoin in the cytosol. (S,S)-Butane-2,3-diol:NAD+ oxidoreductase, encoded by GBRO_RS18040.
- => DNA replication in the cytosol. DNA replication, encoded by GBRO_RS02835 and GBRO_RS02095 and GBRO_RS16285 and GBRO_RS15620 and GBRO_RS13995 and GBRO_RS11680 and GBRO_RS00010 and GBRO_RS10285 and GBRO_RS00030 and GBRO_RS15840 and GBRO_RS23505 and GBRO_RS16170 and GBRO_RS14870 and GBRO_RS13990 and GBRO_RS02040 and GBRO_RS00015 and GBRO_RS06595 and GBRO_RS00035 and GBRO_RS00475 and GBRO_RS02820.
- Isopentenyldiphosphate + all-trans-Heptaprenyl diphosphate => PPi + H+ + Farnesylfarnesylgeraniol in the cytosol. rxn12008 (EC 2.5.1.-), encoded by GBRO_RS05420.
- Isopentenyldiphosphate + Farnesylfarnesylgeraniol => PPi + H+ + Solanesyl diphosphate in the cytosol. (E)-octaprenyl-diphosphate:isopentenyl-diphosphate octaprenyltranstransferase (EC 2.5.1.-, 2.5.1.84, 2.5.1.85), encoded by GBRO_RS05420.
- H2O + gly-asp-L <=> Glycine + L-Aspartate in the cytosol. aminopeptidase (EC 3.4.13.18), encoded by (GBRO_RS14740 and GBRO_RS18320 and GBRO_RS10535) or GBRO_RS15270 or GBRO_RS11595 or GBRO_RS10085.
- H2O + Gly-Phe <=> Glycine + L-Phenylalanine in the cytosol. Gly-Phe aminopeptidase (EC 3.4.11.2), encoded by (GBRO_RS14740 and GBRO_RS18320 and GBRO_RS10535) or GBRO_RS15270 or GBRO_RS11595 or GBRO_RS10085.
- H2O + L-alanylglycine <=> Glycine + L-Alanine in the cytosol. aminopeptidase (EC 3.4.13.18), encoded by (GBRO_RS14740 and GBRO_RS18320 and GBRO_RS10535) or GBRO_RS15270 or GBRO_RS11595 or GBRO_RS10085.
- H2O + Gly-Tyr <=> Glycine + L-Tyrosine in the cytosol. Gly-Try aminopeptidase (EC 3.4.11.2), encoded by (GBRO_RS14740 and GBRO_RS18320 and GBRO_RS10535) or GBRO_RS15270 or GBRO_RS11595 or GBRO_RS10085.
- H2O + Gly-Gln <=> Glycine + L-Glutamine in the cytosol. aminopeptidase (EC 3.4.13.18), encoded by (GBRO_RS14740 and GBRO_RS18320 and GBRO_RS10535) or GBRO_RS15270 or GBRO_RS11595 or GBRO_RS10085.
- H2O + Gly-Cys <=> Glycine + L-Cysteine in the cytosol. Gly-Cys aminopeptidase (EC 3.4.11.2), encoded by (GBRO_RS14740 and GBRO_RS18320 and GBRO_RS10535) or GBRO_RS15270 or GBRO_RS11595 or GBRO_RS10085.
- H2O + gly-glu-L <=> L-Glutamate + Glycine in the cytosol. methionyl aminopeptidase, encoded by (GBRO_RS14740 and GBRO_RS18320 and GBRO_RS10535) or GBRO_RS15270 or GBRO_RS11595 or GBRO_RS10085.
- ATP + L-Glutamate + 10-Formyltetrahydrofolate => ADP + Phosphate + H+ + 10-Formyl-THF-L-glutamate in the cytosol. 10-Formyltetrahydrofolate:L-glutamate ligase (ADP-forming) (EC 6.3.2.12, 6.3.2.17), encoded by GBRO_RS10175.
- H2O + ala-L-glu-L <=> L-Glutamate + L-Alanine in the cytosol. methionyl aminopeptidase, encoded by (GBRO_RS14740 and GBRO_RS18320 and GBRO_RS10535) or GBRO_RS15270 or GBRO_RS11595 or GBRO_RS10085.
- 2-Oxoglutarate + 4-Hydroxy-L-glutamate <=> L-Glutamate + 4-Hydroxy-2-oxoglutarate in the cytosol. 4-Hydroxy-L-glutamate:2-oxoglutarate aminotransferase (EC 2.6.1.23), encoded by GBRO_RS17660 and GBRO_RS05955 and GBRO_RS08150.
- L-Glutamate + H+ + L-3-Cyanoalanine => H2O + CO2 + gamma-Glutamyl-3-aminopropiononitrile in the cytosol. gamma-glutamyltranspeptidase family protein (EC 2.3.2.2), encoded by GBRO_RS06465.
- H2O + ala-L-Thr-L <=> L-Alanine + L-Threonine in the cytosol. methionyl aminopeptidase, encoded by (GBRO_RS14740 and GBRO_RS18320 and GBRO_RS10535) or GBRO_RS15270 or GBRO_RS11595 or GBRO_RS10085.
- H2O + Ala-Gln <=> L-Alanine + L-Glutamine in the cytosol. aminopeptidase (EC 3.4.13.18), encoded by (GBRO_RS14740 and GBRO_RS18320 and GBRO_RS10535) or GBRO_RS15270 or GBRO_RS11595 or GBRO_RS10085.
- H2O + ala-L-asp-L <=> L-Alanine + L-Aspartate in the cytosol. aminopeptidase (EC 3.4.13.18), encoded by (GBRO_RS14740 and GBRO_RS18320 and GBRO_RS10535) or GBRO_RS15270 or GBRO_RS11595 or GBRO_RS10085.
- H2O + Ala-His <=> L-Alanine + L-Histidine in the cytosol. aminopeptidase (EC 3.4.13.18), encoded by (GBRO_RS14740 and GBRO_RS18320 and GBRO_RS10535) or GBRO_RS15270 or GBRO_RS11595 or GBRO_RS10085.
- H2O + H+ + met-L-ala-L <=> L-Alanine + L-Methionine in the cytosol. methionyl aminopeptidase, encoded by (GBRO_RS14740 and GBRO_RS18320 and GBRO_RS10535) or GBRO_RS15270 or GBRO_RS11595 or GBRO_RS10085.
- H2O + Gly-Met <=> Glycine + L-Methionine in the cytosol. aminopeptidase (EC 3.4.13.18), encoded by (GBRO_RS14740 and GBRO_RS18320 and GBRO_RS10535) or GBRO_RS15270 or GBRO_RS11595 or GBRO_RS10085.
- H2O + Gly-Leu <=> Glycine + L-Leucine in the cytosol. Gly-Leu aminopeptidase (EC 3.4.11.2), encoded by (GBRO_RS14740 and GBRO_RS18320 and GBRO_RS10535) or GBRO_RS15270 or GBRO_RS11595 or GBRO_RS10085.
- H2O + gly-asn-L <=> Glycine + L-Asparagine in the cytosol. methionyl aminopeptidase, encoded by (GBRO_RS14740 and GBRO_RS18320 and GBRO_RS10535) or GBRO_RS15270 or GBRO_RS11595 or GBRO_RS10085.
- 24 UDP-glucose + Isopentadecanoyllipoteichoic acid (n=24), linked, unsubstituted <=> 24 UDP + Isopentadecanoyllipoteichoic acid (n=24), linked, glucose substituted in the cytosol. isopentadecanoyl-lipoteichoic acid synthesis (n=24), linked, glucose substituted (EC 2.4.1.52), encoded by GBRO_RS15140.
- NADPH + H+ + 14-methyl-trans-pentadec-2-enoyl-ACP => NADP + 14-methyl-pentadecanoyl-ACP in the cytosol. 14-methyl-trans-pentadec-2-enoyl-ACP:NADP+ oxidoreductase (A-specific) (EC 1.3.1.0), encoded by GBRO_RS21320.
- NADPH + H+ + 10-methyl-trans-undec-2-enoyl-ACP => NADP + 10-methyl-undecanoyl-ACP in the cytosol. 10-methyl-trans-undec-2-enoyl-ACP:NADP+ oxidoreductase (A-specific) (EC 1.3.1.0), encoded by GBRO_RS21320.
- Malonyl-acyl-carrierprotein- + 10-methyl-undecanoyl-ACP => CO2 + ACP + 12-methyl-3-oxo-tridecanoyl-ACP in the cytosol. 10-methyl-undecanoyl-ACP:malonyl-[acyl-carrier-protein] C-acyltransferase (decarboxylating) (EC 2.3.1.0), encoded by GBRO_RS07495 and GBRO_RS07525 and GBRO_RS06540 and GBRO_RS15520.
- NADPH + H+ + 12-methyl-3-oxo-tridecanoyl-ACP <=> NADP + 12-methyl-3-hydroxy-tridecanoyl-ACP in the cytosol. 12-methyl-3-oxo-tridecanoyl-ACP:NADP+ oxidoreductase (EC 1.1.1.0), encoded by GBRO_RS11970 and GBRO_RS17760 and GBRO_RS20780 and GBRO_RS07580 and GBRO_RS19850 and GBRO_RS22115 and GBRO_RS22800 and GBRO_RS19125 and GBRO_RS08310 and GBRO_RS06500 and GBRO_RS20150 and GBRO_RS00750 and GBRO_RS11910 and GBRO_RS17885 and GBRO_RS20970 and GBRO_RS18770 and GBRO_RS22670.
- NAD + TTP <=> NADP + H+ + dTDP in the cytosol. NAD kinase (dTTP) (EC 2.7.1.23), encoded by GBRO_RS14035.
- 24 UDP-N-acetylglucosamine + Palmitoyllipoteichoic acid (n=24), linked, unsubstituted <=> 24 UDP + Palmitoyllipoteichoic acid (n=24), linked, N-acetyl-D-glucosamine in the cytosol. palmitoyl-lipoteichoic acid synthesis (n=24), linked, N-acetylglucosamine substituted (EC 2.7.8.-), encoded by GBRO_RS09425.
- H2O + gly-pro-L => Glycine + L-Proline in the cytosol. methionyl aminopeptidase, encoded by (GBRO_RS14740 and GBRO_RS18320 and GBRO_RS10535) or GBRO_RS15270 or GBRO_RS11595 or GBRO_RS10085.
- O2 + 2 2-Methylbutyryl-CoA => 2 H2O + 2 Tiglyl-CoA in the cytosol. (S)-2-methylbutanoyl-CoA:oxygen 2,3-oxidoreductase (EC 1.3.99.2), encoded by (GBRO_RS08885 and GBRO_RS02215) or (GBRO_RS04575 and GBRO_RS08315 and GBRO_RS20755 and GBRO_RS06115 and GBRO_RS04470 and GBRO_RS04580 and GBRO_RS22430 and GBRO_RS17225 and GBRO_RS22745 and GBRO_RS05070 and GBRO_RS19020 and GBRO_RS19660).
- ATP + CoA + fa4 => PPi + AMP + fa4coa in the cytosol. FACOAL150(anteiso) (EC 6.2.1.3), encoded by GBRO_RS06700 and GBRO_RS12540 and GBRO_RS16485 and GBRO_RS19860 and GBRO_RS09820 and GBRO_RS06080 and GBRO_RS14590 and GBRO_RS11920 and GBRO_RS14545 and GBRO_RS00280 and GBRO_RS20490 and GBRO_RS15135 and GBRO_RS19060 and GBRO_RS04385 and GBRO_RS22975 and GBRO_RS19675 and GBRO_RS17140 and GBRO_RS19665 and GBRO_RS04840 and GBRO_RS19155 and GBRO_RS15550 and GBRO_RS00275 and GBRO_RS12075 and GBRO_RS12590 and GBRO_RS23685 and GBRO_RS19760.
- NADPH + H+ + 8-methyl-trans-non-2-enoyl-ACP => NADP + 8-methyl-nonanoyl-ACP in the cytosol. 8-methyl-trans-non-2-enoyl-ACP:NADP+ oxidoreductase (A-specific) (EC 1.3.1.0), encoded by GBRO_RS21320.
- Malonyl-acyl-carrierprotein- + 8-methyl-nonanoyl-ACP => CO2 + ACP + 10-methyl-3-oxo-undecanoyl-ACP in the cytosol. 8-methyl-nonanoyl-ACP:malonyl-[acyl-carrier-protein] C-acyltransferase (decarboxylating) (EC 2.3.1.0), encoded by GBRO_RS07495 and GBRO_RS07525 and GBRO_RS06540 and GBRO_RS15520.
- NADPH + H+ + 10-methyl-3-oxo-undecanoyl-ACP <=> NADP + 10-methyl-3-hydroxy-undecanoyl-ACP in the cytosol. 10-methyl-3-oxo-undecanoyl-ACP:NADP+ oxidoreductase (EC 1.1.1.0), encoded by GBRO_RS11970 and GBRO_RS18770 and GBRO_RS20780 and GBRO_RS17760 and GBRO_RS19850 and GBRO_RS22115 and GBRO_RS22800 and GBRO_RS19125 and GBRO_RS08310 and GBRO_RS06500 and GBRO_RS20150 and GBRO_RS00750 and GBRO_RS11910 and GBRO_RS17885 and GBRO_RS20970 and GBRO_RS07580 and GBRO_RS22670.
- NADPH + H+ + 6-methyl-trans-hept-2-enoyl-ACP => NADP + 6-methyl-heptanoyl-ACP in the cytosol. 6-methyl-trans-hept-2-enoyl-ACP:NADP+ oxidoreductase (A-specific) (EC 1.3.1.0), encoded by GBRO_RS21320.
- Malonyl-acyl-carrierprotein- + 6-methyl-heptanoyl-ACP => CO2 + ACP + 8-methyl-3-oxo-nonanoyl-ACP in the cytosol. 6-methyl-heptanoyl-ACP:malonyl-[acyl-carrier-protein] C-acyltransferase (decarboxylating) (EC 2.3.1.0), encoded by GBRO_RS07495 and GBRO_RS07525 and GBRO_RS06540 and GBRO_RS15520.
- NADPH + H+ + 8-methyl-3-oxo-nonanoyl-ACP <=> NADP + 8-methyl-3-hydroxy-nonanoyl-ACP in the cytosol. 8-methyl-3-oxo-nonanoyl-ACP:NADP+ oxidoreductase (EC 1.1.1.0), encoded by GBRO_RS11970 and GBRO_RS18770 and GBRO_RS20780 and GBRO_RS17760 and GBRO_RS19850 and GBRO_RS22115 and GBRO_RS22800 and GBRO_RS19125 and GBRO_RS08310 and GBRO_RS06500 and GBRO_RS20150 and GBRO_RS00750 and GBRO_RS17885 and GBRO_RS11910 and GBRO_RS20970 and GBRO_RS07580 and GBRO_RS22670.
- 24 UDP-N-acetylglucosamine + Anteisopentadecanoyllipoteichoic acid (n=24), linked, unsubstituted <=> 24 UDP + Anteisopentadecanoyllipoteichoic acid (n=24), linked, N-acetyl-D-glucosamine in the cytosol. anteisopentadecanoyl-lipoteichoic acid synthesis (n=24), linked, N-acetylglucosamine substituted (EC 2.7.8.-), encoded by GBRO_RS09425.
- ATP + H2CO3 + AIR => ADP + Phosphate + H+ + 5'-Phosphoribosyl-4-carboxy-5-aminoimidazole in the cytosol. NCAIR synthetase and NCAIR mutase, encoded by GBRO_RS09100 and GBRO_RS09095.
- O2 + FMNH2 + hexanesulfonate => H2O + FMN + H+ + Sulfite + hexanal in the cytosol. FMN-dependent monooxygenase (hexanesulfonate), encoded by GBRO_RS07745 and GBRO_RS16970.
- 3 H2O + H2S + 3 Oxidizedferredoxin <=> 6 H+ + Sulfite + 3 Reducedferredoxin in the cytosol. sulphite reductase (EC 1.8.7.1), encoded by GBRO_RS15740.
- NADH + H+ + 14-methyl-trans-pentadec-2-enoyl-ACP => NAD + 14-methyl-pentadecanoyl-ACP in the cytosol. 14-methyl-trans-pentadec-2-enoyl-ACP:NAD+ oxidoreductase (A-specific) (EC 1.3.1.0), encoded by GBRO_RS11975.
- H2O + AIR <=> 0.5 O2 + Phosphate + H+ + Glycolaldehyde + Toxopyrimidine in the cytosol. 4-amino-5-hydroxymethyl-2-methylpyrimidine synthetase, encoded by GBRO_RS03195.
- Acetyl-CoA + Carboxybiotin-carboxyl-carrier protein => Malonyl-CoA + Holo-[carboxylase] in the cytosol. Acetyl-CoA:carbon-dioxide ligase (ADP-forming) (EC 6.4.1.2), encoded by GBRO_RS09060 and GBRO_RS06635.
- NADH + H+ + 10-methyl-trans-undec-2-enoyl-ACP => NAD + 10-methyl-undecanoyl-ACP in the cytosol. 10-methyl-trans-undec-2-enoyl-ACP:NAD+ oxidoreductase (A-specific) (EC 1.3.1.0), encoded by GBRO_RS11975.
- NADH + H+ + 6-methyl-trans-hept-2-enoyl-ACP => NAD + 6-methyl-heptanoyl-ACP in the cytosol. 6-methyl-trans-hept-2-enoyl-ACP:NAD+ oxidoreductase (A-specific) (EC 1.3.1.0), encoded by GBRO_RS11975.
- H+ + dATP + GMP <=> GDP + dADP in the cytosol. guanylate kinase (GMP:dATP), encoded by GBRO_RS11660.
- => RNA transcription in the cytosol. RNA transcription, encoded by GBRO_RS17160 and GBRO_RS05625 and GBRO_RS11145 and GBRO_RS10265 and GBRO_RS24105 and GBRO_RS18250 and GBRO_RS23995 and GBRO_RS08640 and GBRO_RS05620 and GBRO_RS10665 and GBRO_RS10335.
- 24 UDP-glucose + Anteisoheptadecanoyllipoteichoic acid (n=24), linked, unsubstituted <=> 24 UDP + Anteisoheptadecanoyllipoteichoic acid (n=24), linked, glucose substituted in the cytosol. anteisoheptadecanoyl-lipoteichoic acid synthesis (n=24), linked, glucose substituted (EC 2.4.1.52), encoded by GBRO_RS15140.
- O2 + 4 H+ + 4 Cytochrome c2+ <=> 2 H2O + 4 Cytochrome c3+ in the cytosol. Ferrocytochrome-c:oxygen oxidoreductase (EC 1.7.2.1, 1.9.3.1), encoded by GBRO_RS15210 or (GBRO_RS13010 and GBRO_RS16330) or GBRO_RS15180.
- H2O + NAD + Aminoacetaldehyde => NADH + Glycine + 2 H+ in the cytosol. aldehyde dehydrogenase (aminoacetaldehyde, NAD), encoded by GBRO_RS19840 and GBRO_RS19120 and GBRO_RS04725 and GBRO_RS07850 and GBRO_RS00665 and GBRO_RS18995 and GBRO_RS20415 and GBRO_RS00540.
- H2O + Ala-Leu => L-Alanine + L-Leucine in the cytosol. aminopeptidase (EC 3.4.13.18), encoded by (GBRO_RS14740 and GBRO_RS18320 and GBRO_RS10535) or GBRO_RS15270 or GBRO_RS11595 or GBRO_RS10085.
- 24 UDP-glucose + Myristoyllipoteichoic acid (n=24), linked, unsubstituted <=> 24 UDP + Myristoyllipoteichoic acid (n=24), linked, glucose substituted in the cytosol. myristoyl-lipoteichoic acid synthesis (n=24), linked, glucose substituted (EC 2.4.1.52), encoded by GBRO_RS15140.
- ATP + CoA + fa12 => PPi + AMP + fa12coa in the cytosol. FACOAL170(anteiso) (EC 6.2.1.3), encoded by GBRO_RS06700 and GBRO_RS12540 and GBRO_RS16485 and GBRO_RS19860 and GBRO_RS09820 and GBRO_RS06080 and GBRO_RS14590 and GBRO_RS11920 and GBRO_RS14545 and GBRO_RS00280 and GBRO_RS20490 and GBRO_RS15135 and GBRO_RS19060 and GBRO_RS04385 and GBRO_RS22975 and GBRO_RS19675 and GBRO_RS17140 and GBRO_RS19665 and GBRO_RS04840 and GBRO_RS19155 and GBRO_RS15550 and GBRO_RS00275 and GBRO_RS12075 and GBRO_RS12590 and GBRO_RS23685 and GBRO_RS19760.
- => Protein biosynthesis in the cytosol. Protein biosynthesis, encoded by GBRO_RS14145 and GBRO_RS18915 and GBRO_RS07195 and GBRO_RS10205 and GBRO_RS18645 and GBRO_RS05550 and GBRO_RS23495 and GBRO_RS19880 and GBRO_RS18445 and GBRO_RS16135 and GBRO_RS18640 and GBRO_RS10200 and GBRO_RS19975 and GBRO_RS11375 and GBRO_RS16965 and GBRO_RS18355 and GBRO_RS23500 and GBRO_RS18670 and GBRO_RS15920 and GBRO_RS18630 and GBRO_RS10170 and GBRO_RS11685 and GBRO_RS07170 and GBRO_RS14940 and GBRO_RS05555 and GBRO_RS09355 and GBRO_RS18270 and GBRO_RS05450 and GBRO_RS07175 and GBRO_RS18245 and GBRO_RS18655 and GBRO_RS23510 and GBRO_RS18635 and GBRO_RS00870 and GBRO_RS18675 and GBRO_RS15835 and GBRO_RS08290 and GBRO_RS07185 and GBRO_RS18660 and GBRO_RS08705 and GBRO_RS18340 and GBRO_RS18265 and GBRO_RS10425 and GBRO_RS18455 and GBRO_RS10730 and GBRO_RS18255 and GBRO_RS18345 and GBRO_RS23940 and GBRO_RS06810 and GBRO_RS18360 and GBRO_RS16095 and GBRO_RS11540 and GBRO_RS18460 and GBRO_RS05495 and GBRO_RS16010 and GBRO_RS14125 and GBRO_RS09400 and GBRO_RS11495 and GBRO_RS18350 and GBRO_RS14070 and GBRO_RS11510 and GBRO_RS04800 and GBRO_RS16130 and GBRO_RS10355 and GBRO_RS14150 and GBRO_RS08295 and GBRO_RS18260 and GBRO_RS14130 and GBRO_RS18335 and GBRO_RS18665 and GBRO_RS18680 and GBRO_RS07295 and GBRO_RS10320 and GBRO_RS07180 and GBRO_RS18450 and GBRO_RS18910 and GBRO_RS18650.
- NADPH + H+ + trans-Octodec-2-enoyl-ACP => NADP + Octodecanoyl-ACP in the cytosol. Octodecanoyl-ACP:NADP+ oxidoreductase (A-specific) (EC 1.3.1.0), encoded by GBRO_RS21320.
- NADPH + H+ + 4-methyl-trans-pent-2-enoyl-ACP => NADP + 4-methyl-pentanoyl-ACP in the cytosol. 4-methyl-trans-pent-2-enoyl-ACP:NADP+ oxidoreductase (A-specific) (EC 1.3.1.0), encoded by GBRO_RS21320.
- Malonyl-acyl-carrierprotein- + 4-methyl-pentanoyl-ACP => CO2 + ACP + 6-methyl-3-oxo-heptanoyl-ACP in the cytosol. 4-methyl-pentanoyl-ACP:malonyl-[acyl-carrier-protein] C-acyltransferase (decarboxylating) (EC 2.3.1.0), encoded by GBRO_RS07495 and GBRO_RS07525 and GBRO_RS06540 and GBRO_RS15520.
- NADPH + H+ + 6-methyl-3-oxo-heptanoyl-ACP <=> NADP + 6-methyl-3-hydroxy-heptanoyl-ACP in the cytosol. 6-methyl-3-oxo-heptanoyl-ACP:NADP+ oxidoreductase (EC 1.1.1.0), encoded by GBRO_RS11970 and GBRO_RS17760 and GBRO_RS20780 and GBRO_RS07580 and GBRO_RS19850 and GBRO_RS22115 and GBRO_RS22800 and GBRO_RS19125 and GBRO_RS08310 and GBRO_RS06500 and GBRO_RS20150 and GBRO_RS00750 and GBRO_RS11910 and GBRO_RS17885 and GBRO_RS20970 and GBRO_RS18770 and GBRO_RS22670.
- NADPH + H+ + 12-methyl-trans-tridec-2-enoyl-ACP => NADP + 12-methyl-tridecanoyl-ACP in the cytosol. 12-methyl-trans-tridec-2-enoyl-ACP:NADP+ oxidoreductase (A-specific) (EC 1.3.1.0), encoded by GBRO_RS21320.
- Malonyl-acyl-carrierprotein- + 12-methyl-tridecanoyl-ACP => CO2 + ACP + 14-methyl-3-oxo-pentadecanoyl-ACP in the cytosol. 12-methyl-tridecanoyl-ACP:malonyl-[acyl-carrier-protein] C-acyltransferase (decarboxylating) (EC 2.3.1.0), encoded by GBRO_RS07495 and GBRO_RS07525 and GBRO_RS06540 and GBRO_RS15520.
- NADPH + H+ + 14-methyl-3-oxo-pentadecanoyl-ACP <=> NADP + 14-methyl-3-hydroxy-pentadecanoyl-ACP in the cytosol. 14-methyl-3-oxo-pentadecanoyl-ACP:NADP+ oxidoreductase (EC 1.1.1.0), encoded by GBRO_RS11970 and GBRO_RS18770 and GBRO_RS20780 and GBRO_RS17760 and GBRO_RS19850 and GBRO_RS22115 and GBRO_RS22800 and GBRO_RS19125 and GBRO_RS08310 and GBRO_RS06500 and GBRO_RS20150 and GBRO_RS00750 and GBRO_RS17885 and GBRO_RS11910 and GBRO_RS20970 and GBRO_RS07580 and GBRO_RS22670.
- 45 UDP-glucose + Prenol-45n teichoic acid <=> 45 UDP + Prenol-45n teichoic acid-glucose substituted in the cytosol. Poly(glycerol-phosphate) alpha-glucosyltransferase (EC 2.4.1.52), encoded by GBRO_RS15140.
- O2 + FMNH2 + butanesulfonate => H2O + FMN + H+ + Sulfite + Butanal in the cytosol. FMNH2-dependent monooxygenase (butanesulfonate) (EC 1.14.14.5), encoded by GBRO_RS07745 and GBRO_RS16970.
- NADH + H+ + (2E)-Decenoyl-CoA => NAD + Decanoyl-CoA in the cytosol. acyl-CoA dehydrogenase (decanoyl-CoA), encoded by GBRO_RS08885 and GBRO_RS02215.
- 24 UDP-glucose + Anteisopentadecanoyllipoteichoic acid (n=24), linked, unsubstituted <=> 24 UDP + Anteisopentadecanoyllipoteichoic acid (n=24), linked, glucose substituted in the cytosol. anteisopentadecanoyl-lipoteichoic acid synthesis (n=24), linked, glucose substituted (EC 2.4.1.52), encoded by GBRO_RS15140.
- ATP + D-Fructose <=> ADP + H+ + D-fructose-6-phosphate in the cytosol. ATP:D-fructose 6-phosphotransferase (EC 2.7.1.1, 2.7.1.4), encoded by GBRO_RS06245.
- D-mannose-6-phosphate <=> D-fructose-6-phosphate in the cytosol. D-mannose-6-phosphate aldose-ketose-isomerase (EC 5.3.1.8), encoded by GBRO_RS16415.
- D-glucose-6-phosphate <=> D-fructose-6-phosphate in the cytosol. D-glucose-6-phosphate aldose-ketose-isomerase (EC 5.3.1.9), encoded by GBRO_RS06570.
- ALCTT <=> 2-Oxo-3-hydroxyisovalerate in the cytosol. 2-Acetolactate methylmutase (EC 5.4.99.3), encoded by GBRO_RS16060.
- hexadecanoyl-acp + Malonyl-acyl-carrierprotein- => CO2 + ACP + 3-Oxooctodecanoyl-ACP in the cytosol. 3-Oxooctodecanoyl-ACP:malonyl-[acyl-carrier-protein] C-acyltransferase (decarboxylating) (EC 2.3.1.0), encoded by GBRO_RS07495 and GBRO_RS07525 and GBRO_RS06540 and GBRO_RS15520.
- NADPH + H+ + 3-Oxooctodecanoyl-ACP <=> NADP + 3-Hydroxyoctodecanoyl-ACP in the cytosol. 3-Hydroxyoctodecanoyl-ACP:NADP+ oxidoreductase (EC 1.1.1.0), encoded by GBRO_RS11970 and GBRO_RS17760 and GBRO_RS20780 and GBRO_RS07580 and GBRO_RS19850 and GBRO_RS22115 and GBRO_RS22800 and GBRO_RS19125 and GBRO_RS08310 and GBRO_RS06500 and GBRO_RS20150 and GBRO_RS00750 and GBRO_RS17885 and GBRO_RS11910 and GBRO_RS20970 and GBRO_RS18770 and GBRO_RS22670.
- 24 UDP-N-acetylglucosamine + Isopentadecanoyllipoteichoic acid (n=24), linked, unsubstituted <=> 24 UDP + Isopentadecanoyllipoteichoic acid (n=24), linked, N-acetyl-D-glucosamine in the cytosol. isopentadecanoyl-lipoteichoic acid synthesis (n=24), linked, N-acetylglucosamine substituted (EC 2.7.8.-), encoded by GBRO_RS09425.
- H2O + 5-Hydroxyisourate => CO2 + H+ + (R)-Allantoin in the cytosol. rxn04132, no gene assigned.
- ATP + DKH <=> ADP + H+ + DKHP in the cytosol. ATP:5-dehydro-2-deoxy-D-gluconate 6-phosphotransferase, encoded by GBRO_RS17950 and GBRO_RS17940.
- 24 UDP-N-acetylglucosamine + Isoheptadecanoyllipoteichoic acid (n=24), linked, unsubstituted <=> 24 UDP + Isoheptadecanoyllipoteichoic acid (n=24), linked, N-acetyl-D-glucosamine in the cytosol. isoheptadecanoyl-lipoteichoic acid synthesis (n=24), linked, N-acetylglucosamine substituted (EC 2.7.8.-), encoded by GBRO_RS09425.
- ATP + CoA + fa1 => PPi + AMP + fa1coa in the cytosol. FACOAL140(ISO) (EC 6.2.1.3), encoded by GBRO_RS06700 and GBRO_RS12540 and GBRO_RS16485 and GBRO_RS19860 and GBRO_RS09820 and GBRO_RS06080 and GBRO_RS14590 and GBRO_RS11920 and GBRO_RS14545 and GBRO_RS00280 and GBRO_RS20490 and GBRO_RS15135 and GBRO_RS19060 and GBRO_RS04385 and GBRO_RS22975 and GBRO_RS19675 and GBRO_RS17140 and GBRO_RS19665 and GBRO_RS04840 and GBRO_RS19155 and GBRO_RS15550 and GBRO_RS00275 and GBRO_RS12075 and GBRO_RS12590 and GBRO_RS23685 and GBRO_RS19760.
- 24 UDP-glucose + Isotetradecanoyllipoteichoic acid (n=24), linked, unsubstituted <=> 24 UDP + Isotetradecanoyllipoteichoic acid (n=24), linked, glucose substituted in the cytosol. isotetradecanoyl-lipoteichoic acid synthesis (n=24), linked, glucose substituted (EC 2.4.1.52), encoded by GBRO_RS15140.
- NADH + H+ + 4-methyl-trans-pent-2-enoyl-ACP => NAD + 4-methyl-pentanoyl-ACP in the cytosol. 4-methyl-trans-pent-2-enoyl-ACP:NAD+ oxidoreductase (A-specific) (EC 1.3.1.0), encoded by GBRO_RS11975.
- NADH + H+ + 12-methyl-trans-tridec-2-enoyl-ACP => NAD + 12-methyl-tridecanoyl-ACP in the cytosol. 12-methyl-trans-tridec-2-enoyl-ACP:NAD+ oxidoreductase (A-specific) (EC 1.3.1.0), encoded by GBRO_RS11975.
- H+ + Glycerol-3-phosphate + Palmitoyl-CoA => CoA + 1-hexadecanoyl-sn-glycerol 3-phosphate in the cytosol. glycerol-3-phosphate: acyl-coa acyltransferase (16:0) (EC 2.3.1.15), encoded by GBRO_RS23075.
- Palmitoyl-CoA + 1-hexadecanoyl-sn-glycerol 3-phosphate => CoA + 1,2-dihexadecanoyl-sn-glycerol 3-phosphate in the cytosol. palmitoyl-1-acylglycerol-3-phosphate O-acyltransferase (EC 2.3.1.51), encoded by GBRO_RS00925 and GBRO_RS00920 and GBRO_RS16205 and GBRO_RS15105.
- 4a-Hydroxytetrahydrobiopterin <=> H2O + Dihydrobiopterin in the cytosol. 4a-hydroxytetrahydrobiopterin hydro-lyase (EC 4.2.1.96), encoded by GBRO_RS02880.
- ATP + CoA + fa11 => PPi + AMP + fa11coa in the cytosol. FACOAL170(ISO) (EC 6.2.1.3), encoded by GBRO_RS06700 and GBRO_RS12540 and GBRO_RS16485 and GBRO_RS19860 and GBRO_RS09820 and GBRO_RS06080 and GBRO_RS14590 and GBRO_RS11920 and GBRO_RS14545 and GBRO_RS00280 and GBRO_RS20490 and GBRO_RS15135 and GBRO_RS19060 and GBRO_RS04385 and GBRO_RS22975 and GBRO_RS19675 and GBRO_RS17140 and GBRO_RS19665 and GBRO_RS04840 and GBRO_RS19155 and GBRO_RS15550 and GBRO_RS00275 and GBRO_RS12075 and GBRO_RS12590 and GBRO_RS23685 and GBRO_RS19760.
- 24 UDP-glucose + Isohexadecanoyllipoteichoic acid (n=24), linked, unsubstituted <=> 24 UDP + Isohexadecanoyllipoteichoic acid (n=24), linked, glucose substituted in the cytosol. isohexadecanoyl-lipoteichoic acid synthesis (n=24), linked, glucose substituted (EC 2.4.1.52), encoded by GBRO_RS15140.
- 24 UDP-glucose + Isoheptadecanoyllipoteichoic acid (n=24), linked, unsubstituted <=> 24 UDP + Isoheptadecanoyllipoteichoic acid (n=24), linked, glucose substituted in the cytosol. isoheptadecanoyl-lipoteichoic acid synthesis (n=24), linked, glucose substituted (EC 2.4.1.52), encoded by GBRO_RS15140.
- 24 UDP-N-acetylglucosamine + Stearoyllipoteichoic acid (n=24), linked, unsubstituted <=> 24 UDP + Stearoyllipoteichoic acid (n=24), linked, N-acetyl-D-glucosamine in the cytosol. stearoyl-lipoteichoic acid synthesis (n=24), linked, N-acetylglucosamine substituted (EC 2.7.8.-), encoded by GBRO_RS09425.
- ATP + CoA + fa3 => PPi + AMP + fa3coa in the cytosol. FACOAL150(ISO) (EC 6.2.1.3), encoded by GBRO_RS06700 and GBRO_RS12540 and GBRO_RS16485 and GBRO_RS19860 and GBRO_RS09820 and GBRO_RS06080 and GBRO_RS14590 and GBRO_RS11920 and GBRO_RS14545 and GBRO_RS00280 and GBRO_RS20490 and GBRO_RS15135 and GBRO_RS19060 and GBRO_RS04385 and GBRO_RS22975 and GBRO_RS19675 and GBRO_RS17140 and GBRO_RS19665 and GBRO_RS04840 and GBRO_RS19155 and GBRO_RS15550 and GBRO_RS00275 and GBRO_RS12075 and GBRO_RS12590 and GBRO_RS23685 and GBRO_RS19760.
- NAD + Dihydrolipoamide <=> NADH + H+ + Lipoamide in the cytosol. Dihydrolipoamide:NAD+ oxidoreductase (EC 1.8.1.4), encoded by GBRO_RS08825 and GBRO_RS03680.
- 24 UDP-N-acetylglucosamine + Isohexadecanoyllipoteichoic acid (n=24), linked, unsubstituted <=> 24 UDP + Isohexadecanoyllipoteichoic acid (n=24), linked, N-acetyl-D-glucosamine in the cytosol. isohexadecanoyl-lipoteichoic acid synthesis (n=24), linked, N-acetylglucosamine substituted (EC 2.7.8.-), encoded by GBRO_RS09425.
- H2O + cellobiose 6-phoshate => D-Glucose + D-glucose-6-phosphate in the cytosol. 6-phospho-beta-D-glucosyl-(1->4)-D-glucose 6-phosphoglucohydrolase (EC 3.2.1.86), encoded by GBRO_RS13855.
- NADH + H+ + 8-methyl-trans-non-2-enoyl-ACP => NAD + 8-methyl-nonanoyl-ACP in the cytosol. 8-methyl-trans-non-2-enoyl-ACP:NAD+ oxidoreductase (A-specific) (EC 1.3.1.0), encoded by GBRO_RS11975.
- Phosphate + Glycogen <=> Glucose-1-phosphate + glycogen(n-1) in the cytosol. 1,4-alpha-glucan-branching enzyme, encoded by GBRO_RS12230.
- NADH + H+ + (2E)-Dodecenoyl-CoA => NAD + Lauroyl-CoA in the cytosol. acyl-CoA dehydrogenase (dodecanoyl-CoA), encoded by GBRO_RS08885 and GBRO_RS02215.
- H2O + 5-Hydroxyisourate => CO2 + H+ + Allantoin in the cytosol. rxn04133, no gene assigned.
- H2O + Acetamide => NH3 + Acetate in the cytosol. Acetamide amidohydrolase (EC 3.5.1.4), encoded by GBRO_RS23285 and GBRO_RS23260 and GBRO_RS09585.
- 24 UDP-glucose + Stearoyllipoteichoic acid (n=24), linked, unsubstituted <=> 24 UDP + Stearoyllipoteichoic acid (n=24), linked, glucose substituted in the cytosol. stearoyl-lipoteichoic acid synthesis (n=24), linked, glucose substituted (EC 2.4.1.52), encoded by GBRO_RS15140.
- 24 UDP-N-acetylglucosamine + Myristoyllipoteichoic acid (n=24), linked, unsubstituted <=> 24 UDP + Myristoyllipoteichoic acid (n=24), linked, N-acetyl-D-glucosamine in the cytosol. myristoyl-lipoteichoic acid synthesis (n=24), linked, N-acetylglucosamine substituted (EC 2.7.8.-), encoded by GBRO_RS09425.
- H2O + Cystathionine => NH3 + Pyruvate + Homocysteine in the cytosol. Cystathionine L-homocysteine-lyase (deaminating) (EC 4.4.1.8), encoded by GBRO_RS23760.
- TPP + ALCTT <=> Pyruvate + 2-Hydroxyethyl-ThPP in the cytosol. 2-Acetolactate pyruvate-lyase (carboxylating) (EC 2.2.1.6), encoded by GBRO_RS16065 and GBRO_RS16070 and GBRO_RS06530.
- 2-Oxobutyrate + 2-Hydroxyethyl-ThPP <=> TPP + 2-Aceto-2-hydroxybutanoate in the cytosol. (S)-2-Aceto-2-hydroxybutanoate pyruvate-lyase (carboxylating) (EC 2.2.1.6), encoded by GBRO_RS16065 and GBRO_RS06530 and GBRO_RS16070.
- NADH + H+ + trans-Octodec-2-enoyl-ACP => NAD + Octodecanoyl-ACP in the cytosol. trans-Octodec-2-enoyl-ACP:NAD+ oxidoreductase (A-specific) (EC 1.3.1.0), encoded by GBRO_RS11975.
- O2 + 2 Isobutyryl-CoA => 2 H2O + 2 Methacrylyl-CoA in the cytosol. 2-Methylpropanoyl-CoA:oxygen 2,3-oxidoreductase (EC 1.3.99.2), encoded by GBRO_RS04575 and GBRO_RS08315 and GBRO_RS20755 and GBRO_RS04470 and GBRO_RS06115 and GBRO_RS04580 and GBRO_RS22430 and GBRO_RS17225 and GBRO_RS22745 and GBRO_RS05070 and GBRO_RS19020 and GBRO_RS19660.
- 24 UDP-N-acetylglucosamine + Isotetradecanoyllipoteichoic acid (n=24), linked, unsubstituted <=> 24 UDP + Isotetradecanoyllipoteichoic acid (n=24), linked, N-acetyl-D-glucosamine in the cytosol. isotetradecanoyl-lipoteichoic acid synthesis (n=24), linked, N-acetylglucosamine substituted (EC 2.7.8.-), encoded by GBRO_RS09425.
- O2 + 2-Octaprenyl-6-methoxyphenol => H2O + 2-Octaprenyl-6-methoxy-1,4-benzoquinone in the cytosol. 2-octaprenyl-6-methoxyphenol hydroxylase, no gene assigned.
- H2O + Adenosine 3-5-bisphosphate => Phosphate + AMP in the cytosol. Adenosine 3',5'-bisphosphate 3'-phosphohydrolase (EC 3.1.3.7), no gene assigned.
- H+ + 5-Methylthioadenosine + L-Homoserine => H2O + S-Adenosyl-L-methionine in the cytosol. S-Adenosyl-L-methionine hydrolase (EC 3.3.1.2), no gene assigned.
- S-Adenosyl-L-methionine + Tetrahydropteroyltri-L-glutamate => S-Adenosyl-homocysteine + H+ + 5-Methyltetrahydropteroyltri-L-glutamate in the cytosol. Methyltransferase (EC 2.1.1.-), encoded by GBRO_RS08960 and GBRO_RS08965.
- 2 Phosphatidylglycerol dioctadecanoyl => Glycerol + Stearoylcardiolipin (B. subtilis) in the cytosol. stearoyl-cardiolipin synthase, no gene assigned.
- H2O + trdox + Peptide-L-methionine <=> trdrd + Peptide-L-methionine (R)-S-oxide in the cytosol. peptide-methionine:thioredoxin-disulfide S-oxidoreductase (EC 1.8.4.12), encoded by GBRO_RS20910 and GBRO_RS11255.
- H2O2 + trdrd => 2 H2O + trdox in the cytosol. hydrogen peroxide reductase (thioredoxin) (EC 1.11.1.-), encoded by GBRO_RS22045 and GBRO_RS24060.